160490.10 (emmamglass/PATHGENN): Pantothenate and CoA biosynthesis
Organism: Streptococcus pyogenes M1 GAS
9 reactions and 7 genes.
The model file names no subsystems; reactions are grouped by the subsystem or pathway that their identifiers have in BiGG, VMH, KEGG or MetaCyc, so a group may be only a fragment of its pathway.
The model names genes by KEGG entries, such as spy:SPy_0852. These are probably homologs, not this organism's own genes.

- NADP + Pantoate <=> NADPH + 2-Dehydropantoate + H+ in the cytosol. (R)-Pantoate:NADP+ 2-oxidoreductase (EC 1.1.1.169), encoded by spy:SPy_0852.
- Pantetheine + ATP <=> Phosphopantetheine + ADP + H+ in the cytosol. ATP:pantothenate 4'-phosphotransferase (EC 2.7.1.33, 2.7.1.34), encoded by spy:SPy_1233.
- ATP + Phosphopantetheine => PPi + Dephospho-CoA in the cytosol. Pantetheine-Phosphate Adenylyltransferase (EC 2.7.7.3), encoded by spy:SPy_1537.
- Dephospho-CoA + ATP => ADP + CoA + H+ in the cytosol. Dephospho-Coa Kinase (EC 2.7.1.24), encoded by spy:SPy_0498.
- PAN + ATP <=> 4-phosphopantothenate + ADP + H+ in the cytosol. ATP:pantothenate 4'-phosphotransferase (EC 2.7.1.33), encoded by spy:SPy_1233.
- 4-phosphopantothenate + CTP + L-Cysteine => PPi + CMP + 2 H+ + (R)-4'-Phosphopantothenoyl-L-cysteine in the cytosol. (R)-4'-Phosphopantothenate:L-Cysteine Ligase (EC 6.3.2.5), encoded by spz:M5005_Spy0935.
- N-Pantothenoylcysteine + ATP <=> (R)-4'-Phosphopantothenoyl-L-cysteine + ADP + H+ in the cytosol. ATP:pantothenate 4'-phosphotransferase (EC 2.7.1.33), encoded by spy:SPy_1233.
- (R)-4'-Phosphopantothenoyl-L-cysteine + H+ => CO2 + Phosphopantetheine in the cytosol. N-[(R)-4'-Phosphopantothenoyl]-L-cysteine carboxy-lyase (EC 4.1.1.36), encoded by spy:SPy_1222.
- apo-ACP + CoA <=> Adenosine 3-5-bisphosphate + ACP in the cytosol. CoA:apo-[acyl-carrier-protein] pantetheinephosphotransferase (EC 2.7.8.-, 2.7.8.7), encoded by spy:SPy_1804.